796_or_mb1_mdr_rdr_dp_mb2_lib_bz_fix (JorgeAEP/JorgeEspejel_MasterThesis): Transport, Inner Membrane (part 1 of 2)
Organism: an organism or community that the file does not name
261 reactions and 105 genes.
The model file names no subsystems; reactions are grouped by the subsystem or pathway that their identifiers have in BiGG, VMH, KEGG or MetaCyc, so a group may be only a fragment of its pathway.

1. 1,2 diacylglycerol transport via flipping (periplasm to cytoplasm, n-C12:0) (12DGR120tipp)
   1,2-Diacyl-sn-glycerol (didodecanoyl, n-C12:0) [periplasm] => 1,2-Diacyl-sn-glycerol (didodecanoyl, n-C12:0) [cytosol]

2. 1,2 diacylglycerol transport via flipping (periplasm to cytoplasm, n-C14:0) (12DGR140tipp)
   1,2-Diacyl-sn-glycerol (ditetradecanoyl, n-C14:0) [periplasm] => 1,2-Diacyl-sn-glycerol (ditetradecanoyl, n-C14:0) [cytosol]

3. 1,2 diacylglycerol transport via flipping (periplasm to cytoplasm, n-C14:1) (12DGR141tipp)
   1,2-Diacyl-sn-glycerol (ditetradec-7-enoyl, n-C14:1) [periplasm] => 1,2-Diacyl-sn-glycerol (ditetradec-7-enoyl, n-C14:1) [cytosol]

4. 1,2 diacylglycerol transport via flipping (periplasm to cytoplasm, n-C16:1) (12DGR161tipp)
   1,2-Diacyl-sn-glycerol (dihexadec-9-enoyl, n-C16:1) [periplasm] => 1,2-Diacyl-sn-glycerol (dihexadec-9-enoyl, n-C16:1) [cytosol]

5. 1,2 diacylglycerol transport via flipping (periplasm to cytoplasm, n-C18:0) (12DGR180tipp)
   1,2-Diacyl-sn-glycerol (dioctadecanoyl, n-C18:0) [periplasm] => 1,2-Diacyl-sn-glycerol (dioctadecanoyl, n-C18:0) [cytosol]

6. 2 5 diketo D gluconate transport via proton symport  reversible  periplasm (25DKGLCNt2rpp)
   2,5-diketo-D-gluconate [periplasm] + H+ [periplasm] => 2,5-diketo-D-gluconate [cytosol] + H+ [cytosol]

7. 2-Acyl-sn-glycero-3-phosphatidate (n-C16:0) transporter via facilitated diffusion (periplasm) (2AGPA160tipp)
   2-hexadecanoyl-sn-glycerol 3-phosphate [periplasm] => 2-hexadecanoyl-sn-glycerol 3-phosphate [cytosol]

8. 2-Acyl-sn-glycero-3-phosphatidate (n-C18:1) transporter via facilitated diffusion (periplasm) (2AGPA181tipp)
   2-octadec-11-enoyl-sn-glycerol 3-phosphate [periplasm] => 2-octadec-11-enoyl-sn-glycerol 3-phosphate [cytosol]

9. 2-Acyl-sn-glycero-3-phosphoethanolamine (n-C12:0) transporter via facilitated diffusion (periplasm) (2AGPE120tipp)
   2-Acyl-sn-glycero-3-phosphoethanolamine (n-C12:0) [periplasm] => 2-Acyl-sn-glycero-3-phosphoethanolamine (n-C12:0) [cytosol]

10. 2-Acyl-sn-glycero-3-phosphoethanolamine (n-C14:0) transporter via facilitated diffusion (periplasm) (2AGPE140tipp)
   2-Acyl-sn-glycero-3-phosphoethanolamine (n-C14:0) [periplasm] => 2-Acyl-sn-glycero-3-phosphoethanolamine (n-C14:0) [cytosol]

11. 2-Acyl-sn-glycero-3-phosphoethanolamine (n-C14:1) transporter via facilitated diffusion (periplasm) (2AGPE141tipp)
   2-Acyl-sn-glycero-3-phosphoethanolamine (n-C14:1) [periplasm] => 2-Acyl-sn-glycero-3-phosphoethanolamine (n-C14:1) [cytosol]

12. 2-Acyl-sn-glycero-3-phosphoethanolamine (n-C16:1) transporter via facilitated diffusion (periplasm) (2AGPE161tipp)
   2-Acyl-sn-glycero-3-phosphoethanolamine (n-C16:1) [periplasm] => 2-Acyl-sn-glycero-3-phosphoethanolamine (n-C16:1) [cytosol]

13. 2-Acyl-sn-glycero-3-phosphoethanolamine (n-C18:0) transporter via facilitated diffusion (periplasm) (2AGPE180tipp)
   2-Acyl-sn-glycero-3-phosphoethanolamine (n-C18:0) [periplasm] => 2-Acyl-sn-glycero-3-phosphoethanolamine (n-C18:0) [cytosol]

14. 2-Acyl-sn-glycero-3-phosphoethanolamine (n-C18:1) transporter via facilitated diffusion (periplasm) (2AGPE181tipp)
   2-Acyl-sn-glycero-3-phosphoethanolamine (n-C18:1) [periplasm] => 2-Acyl-sn-glycero-3-phosphoethanolamine (n-C18:1) [cytosol]

15. 2-Acyl-sn-glycero-3-phosphoglycerol (n-C12:0) transporter via facilitated diffusion (periplasm) (2AGPG120tipp)
   2-Acyl-sn-glycero-3-phosphoglycerol (n-C12:0) [periplasm] => 2-Acyl-sn-glycero-3-phosphoglycerol (n-C12:0) [cytosol]

16. 2-Acyl-sn-glycero-3-phosphoglycerol (n-C14:0) transporter via facilitated diffusion (periplasm) (2AGPG140tipp)
   2-Acyl-sn-glycero-3-phosphoglycerol (n-C14:0) [periplasm] => 2-Acyl-sn-glycero-3-phosphoglycerol (n-C14:0) [cytosol]

17. 2-Acyl-sn-glycero-3-phosphoglycerol (n-C14:1) transporter via facilitated diffusion (periplasm) (2AGPG141tipp)
   2-Acyl-sn-glycero-3-phosphoglycerol (n-C14:1) [periplasm] => 2-Acyl-sn-glycero-3-phosphoglycerol (n-C14:1) [cytosol]

18. 2-Acyl-sn-glycero-3-phosphoglycerol (n-C16:0) transporter via facilitated diffusion (periplasm) (2AGPG160tipp)
   2-Acyl-sn-glycero-3-phosphoglycerol (n-C16:0) [periplasm] => 2-Acyl-sn-glycero-3-phosphoglycerol (n-C16:0) [cytosol]

19. 2-Acyl-sn-glycero-3-phosphoglycerol (n-C16:1) transporter via facilitated diffusion (periplasm) (2AGPG161tipp)
   2-Acyl-sn-glycero-3-phosphoglycerol (n-C16:1) [periplasm] => 2-Acyl-sn-glycero-3-phosphoglycerol (n-C16:1) [cytosol]

20. 2-Acyl-sn-glycero-3-phosphoglycerol (n-C18:0) transporter via facilitated diffusion (periplasm) (2AGPG180tipp)
   2-Acyl-sn-glycero-3-phosphoglycerol (n-C18:0) [periplasm] => 2-Acyl-sn-glycero-3-phosphoglycerol (n-C18:0) [cytosol]

21. 2-Acyl-sn-glycero-3-phosphoglycerol (n-C18:1) transporter via facilitated diffusion (periplasm) (2AGPG181tipp)
   2-Acyl-sn-glycero-3-phosphoglycerol (n-C18:1) [periplasm] => 2-Acyl-sn-glycero-3-phosphoglycerol (n-C18:1) [cytosol]

22. DHCINM transport via diffusion   periplasm (34DHCINMtpp)
   3,4-Dihydroxy-trans-cinnamate [periplasm] <=> 3,4-Dihydroxy-trans-cinnamate [cytosol]

23. Na+/Isovalerate symport (periplasm) (3MBt4pp)
   3-Methylbutanoic acid [periplasm] + Sodium [periplasm] => 3-Methylbutanoic acid [cytosol] + Sodium [cytosol]

24. 4-hydroxybenzoate transport out via antiporter (4HBZt3pp)
   4-Hydroxybenzoate [cytosol] + H+ [periplasm] => 4-Hydroxybenzoate [periplasm] + H+ [cytosol]
   Genes: CPMLCC_01170

25. 4 Oxopentanoate transport via Na symport (4OXPTNtpp)
   4 Oxopentanoate [periplasm] + Sodium [periplasm] => 4 Oxopentanoate [cytosol] + Sodium [cytosol]

26. 5-Dehydro-D-gluconate transport via proton symport, reversible (periplasm) (5DGLCNt2rpp)
   5-Dehydro-D-gluconate [periplasm] + H+ [periplasm] => 5-Dehydro-D-gluconate [cytosol] + H+ [cytosol]
   Genes: CPMLCC_02282

27. 6 Hydroxy Nicotinic acid transport via proton symport  periplasm (6HNACt1pp)
   6-Hydroxynicotinate [periplasm] + H+ [periplasm] => 6-Hydroxynicotinate [cytosol] + H+ [cytosol]
   Genes: CPMLCC_02314

28. Acetaldehyde reversible transport (periplasm) (ACALDtpp)
   Acetaldehyde [periplasm] <=> Acetaldehyde [cytosol]
   Genes: none (spontaneous)

29. N-Acetyl-D-glucosamine transport via PEP:Pyr PTS  (periplasm) (ACGAptspp)
   N-Acetyl-D-glucosamine [periplasm] + Phosphoenolpyruvate [cytosol] => N-Acetyl-D-glucosamine 6-phosphate [cytosol] + Pyruvate [cytosol]
   Genes: CPMLCC_03742 or (CPMLCC_02459 and CPMLCC_03742) or (CPMLCC_02459 and CPMLCC_02933 and CPMLCC_03742)

30. O-Acetyl-L-serine export via facilitated transport (ACSERtpp)
   O-Acetyl-L-serine [cytosol] => O-Acetyl-L-serine [periplasm]
   Genes: CPMLCC_00054 or CPMLCC_02448 or CPMLCC_02497

31. Acetate transport in via proton symport (ACt5pp)
   Acetate [periplasm] + 2 H+ [periplasm] => Acetate [cytosol] + 2 H+ [cytosol]
   Genes: CPMLCC_04041

32. Adenine transport via proton symport (reversible) (periplasm) (ADEt2rpp)
   Adenine [periplasm] + H+ [periplasm] => Adenine [cytosol] + H+ [cytosol]
   Genes: CPMLCC_03206

33. Adenosine transport in via proton symport (periplasm) (ADNt2pp)
   Adenosine [periplasm] + H+ [periplasm] => Adenosine [cytosol] + H+ [cytosol]
   Genes: CPMLCC_00940

34. Copper transport in via permease  no H (AGtpp)
   Silver [periplasm] => Silver [cytosol]

35. Quorum signal AI-2 exporter (AI2tpp)
   (2R,4S)-2-methyl-2,3,3,4-tetrahydroxytetrahydrofuran [cytosol] => (2R,4S)-2-methyl-2,3,3,4-tetrahydroxytetrahydrofuran [periplasm]
   Genes: CPMLCC_03332

36. 2-oxoglutarate reversible transport via symport (periplasm) (AKGt2rpp)
   2-Oxoglutarate [periplasm] + H+ [periplasm] => 2-Oxoglutarate [cytosol] + H+ [cytosol]
   Genes: CPMLCC_00478 or CPMLCC_02332

37. D-alanyl-D-alanine (DalaDala) transport via ABC system (periplasm) (ALAALAabcpp)
   D-Alanyl-D-alanine [periplasm] + ATP [cytosol] + H2O [cytosol] => ADP [cytosol] + D-Alanyl-D-alanine [cytosol] + H+ [cytosol] + Phosphate [cytosol]
   Genes: CPMLCC_01752

38. Ampicilin transport  periplasm (APCtpp)
   Ampicillin [periplasm] => Ampicillin [cytosol]

39. Arginine/agmatine antiport (periplasm) (ARGAGMt7pp)
   Agmatine [cytosol] + L-Arginine [periplasm] <=> Agmatine [periplasm] + L-Arginine [cytosol]
   Genes: CPMLCC_02535

40. Arginine/ornithine antiporter (periplasm) (ARGORNt7pp)
   L-Arginine [periplasm] + Ornithine [cytosol] <=> L-Arginine [cytosol] + Ornithine [periplasm]

41. Putrescine/ornithine antiporter (periplasm) (PTRCORNt7pp)
   Ornithine [cytosol] + Putrescine [periplasm] <=> Ornithine [periplasm] + Putrescine [cytosol]

42. L-arginine transport via ABC system (periplasm) (ARGabcpp), EC 3.6.3.21
   L-Arginine [periplasm] + ATP [cytosol] + H2O [cytosol] => ADP [cytosol] + L-Arginine [cytosol] + H+ [cytosol] + Phosphate [cytosol]
   Genes: CPMLCC_01004

43. Arsenate reversible transport via symport (periplasm) (ASO4rt2rpp)
   Arsenate [periplasm] + H+ [periplasm] => Arsenate [cytosol] + H+ [cytosol]
   Genes: CPMLCC_01990

44. L-aspartate transport via ABC system (periplasm) (ASPabcpp), EC 3.6.3.21
   L-Aspartate [periplasm] + ATP [cytosol] + H2O [cytosol] => ADP [cytosol] + L-Aspartate [cytosol] + H+ [cytosol] + Phosphate [cytosol]
   Genes: CPMLCC_01004

45. L-aspartate uptake via facillitated diffusion (ASPtpp)
   L-Aspartate [periplasm] <=> L-Aspartate [cytosol]

46. Aspartate transport via proton symport (2 H) (periplasm) (ASPt2_2pp)
   L-Aspartate [periplasm] + 2 H+ [periplasm] => L-Aspartate [cytosol] + 2 H+ [cytosol]
   Genes: CPMLCC_04041

47. Bicarbonate transport via ABC system (periplasm) (BCT1_syn)
   ATP [cytosol] + H2O [cytosol] + Bicarbonate [periplasm] => ADP [cytosol] + H+ [cytosol] + Bicarbonate [cytosol] + Phosphate [cytosol]
   Genes: CPMLCC_00991

48. Butanediol  pasive diffusion (BTDDtpp)
   R R 2 3 Butanediol [periplasm] <=> R R 2 3 Butanediol [cytosol]

49. Butanesulfonate transport via ABC system (periplasm) (BUTSO3abcpp)
   ATP [cytosol] + Butanesulfonate [periplasm] + H2O [cytosol] => ADP [cytosol] + Butanesulfonate [cytosol] + H+ [cytosol] + Phosphate [cytosol]
   Genes: CPMLCC_00583 or CPMLCC_00584 or CPMLCC_01135 or CPMLCC_01136 or CPMLCC_02192 or (CPMLCC_00583 and CPMLCC_00584) or (CPMLCC_01135 and CPMLCC_01136) or (CPMLCC_01136 and CPMLCC_02192) or (CPMLCC_00579 and CPMLCC_00583 and CPMLCC_00584) or (CPMLCC_00583 and CPMLCC_00584 and CPMLCC_03773)

50. Butyrate transport via sodium symport (periplasm) (BUTt4pp)
   Butyrate (n-C4:0) [periplasm] + Sodium [periplasm] => Butyrate (n-C4:0) [cytosol] + Sodium [cytosol]

51. Calcium transport via ABC system (periplasm) (CA2abcpp), EC 3.6.3.8
   ATP [cytosol] + Calcium [periplasm] + H2O [cytosol] => ADP [cytosol] + Calcium [cytosol] + H+ [cytosol] + Phosphate [cytosol]

52. Catechol transport via diffusion   periplasm (CATECHOLtpp)
   Catechol [periplasm] <=> Catechol [cytosol]

53. Cadmium (Cd+2) transport out via proton antiport (periplasm) (CD2t4pp)
   Cadmium [cytosol] + H+ [periplasm] + Potassium [periplasm] => Cadmium [periplasm] + H+ [cytosol] + Potassium [cytosol]
   Genes: CPMLCC_01619 or CPMLCC_03058 or (CPMLCC_00809 and CPMLCC_01619)

54. L-Cysteinylglycine (Cys-Gly) transport via ABC system (periplasm) (CGLYabcpp)
   ATP [cytosol] + Cys Gly [periplasm] + H2O [cytosol] => ADP [cytosol] + Cys Gly [cytosol] + H+ [cytosol] + Phosphate [cytosol]
   Genes: CPMLCC_01752

55. Chitobiose transport via PEP:Pyr PTS (periplasm) (CHTBSptspp)
   N,N'-diacetylchitobiose [periplasm] + Phosphoenolpyruvate [cytosol] => Diacetylchitobiose-6-phosphate [cytosol] + Pyruvate [cytosol]
   Genes: CPMLCC_02459 or (CPMLCC_02459 and CPMLCC_03742)

56. Cinnamic acid transport  diffusion  periplasm (CINNMtpp)
   Trans-Cinnamate [cytosol] <=> Trans-Cinnamate [periplasm]

57. Chloramphenicol transport via diffusion  periplasm to cytosol (CMt2ppi)
   Chloramphenicol [periplasm] => Chloramphenicol [cytosol]

58. Cobalt transport out via proton antiporter (periplasm) (COBALTt4pp)
   Co2+ [cytosol] + H+ [periplasm] + Potassium [periplasm] => Co2+ [periplasm] + H+ [cytosol] + Potassium [cytosol]
   Genes: CPMLCC_01619 or CPMLCC_03058 or (CPMLCC_00809 and CPMLCC_01619)

59. L-carnitine outward transport (H+ antiport) (CRNt2rpp)
   L-Carnitine [periplasm] + H+ [periplasm] => L-Carnitine [cytosol] + H+ [cytosol]
   Genes: CPMLCC_02332

60. Cyanate transport via proton symport  periplasm (CYANt2pp)
   Hydrogen cyanide [periplasm] + H+ [periplasm] => Hydrogen cyanide [cytosol] + H+ [cytosol]

61. Cytidine transport in via proton symport (periplasm) (CYTDt2pp)
   Cytidine [periplasm] + H+ [periplasm] => Cytidine [cytosol] + H+ [cytosol]
   Genes: CPMLCC_00940

62. Co transport via diffusion (periplasm to cytosol) (Cotpp)
   Carbon monoxide [periplasm] <=> Carbon monoxide [cytosol]
   Genes: none (spontaneous)

63. Deoxyadenosine transport in via proton symport (periplasm) (DADNt2pp)
   Deoxyadenosine [periplasm] + H+ [periplasm] => Deoxyadenosine [cytosol] + H+ [cytosol]
   Genes: CPMLCC_00940

64. D-alanine transport via ABC peptide transporter (DALAabcpp)
   D-Alanine [periplasm] + ATP [cytosol] + H2O [cytosol] => ADP [cytosol] + D-Alanine [cytosol] + H+ [cytosol] + Phosphate [cytosol]

65. M-diaminopimelic acid ABC transport (periplasm) (DAPabcpp)
   Meso-2,6-Diaminoheptanedioate [periplasm] + ATP [cytosol] + H2O [cytosol] => Meso-2,6-Diaminoheptanedioate [cytosol] + ADP [cytosol] + H+ [cytosol] + Phosphate [cytosol]
   Genes: CPMLCC_01019

66. Deoxycytidine transport in via proton symport (periplasm) (DCYTt2pp)
   Deoxycytidine [periplasm] + H+ [periplasm] => Deoxycytidine [cytosol] + H+ [cytosol]
   Genes: CPMLCC_00940

67. Deoxyguanosine transport in via proton symport (periplasm) (DGSNt2pp)
   Deoxyguanosine [periplasm] + H+ [periplasm] => Deoxyguanosine [cytosol] + H+ [cytosol]
   Genes: CPMLCC_00940

68. Deoxyinosine transport in via proton symport (periplasm) (DINSt2pp)
   Deoxyinosine [periplasm] + H+ [periplasm] => Deoxyinosine [cytosol] + H+ [cytosol]
   Genes: CPMLCC_00940

69. Deoxyuridine transport in via proton symport (periplasm) (DURIt2pp)
   Deoxyuridine [periplasm] + H+ [periplasm] => Deoxyuridine [cytosol] + H+ [cytosol]
   Genes: CPMLCC_00940

70. 1-deoxy-d-xyluose transport (DXYLUDtpp)
   1-deoxy-D-xylulose [periplasm] + H+ [periplasm] => 1-deoxy-D-xylulose [cytosol] + H+ [cytosol]

71. Ethanolamine transport in via proton symport (ETHAt2pp)
   Ethanolamine [periplasm] + H+ [periplasm] => Ethanolamine [cytosol] + H+ [cytosol]
   Genes: CPMLCC_04891

72. Ethanesulfonate transport via ABC system (periplasm) (ETHSO3abcpp)
   ATP [cytosol] + Ethanesulfonate [periplasm] + H2O [cytosol] => ADP [cytosol] + Ethanesulfonate [cytosol] + H+ [cytosol] + Phosphate [cytosol]
   Genes: CPMLCC_00583 or CPMLCC_00584 or CPMLCC_01136 or CPMLCC_02192 or (CPMLCC_00583 and CPMLCC_00584) or (CPMLCC_00579 and CPMLCC_00583 and CPMLCC_00584) or (CPMLCC_00583 and CPMLCC_00584 and CPMLCC_03773)

73. Ethanol reversible transport via diffusion (periplasm) (ETOHtrpp)
   Ethanol [periplasm] <=> Ethanol [cytosol]
   Genes: none (spontaneous)

74. Formaldehyde transport via diffusion (periplasm) (FALDtpp)
   Formaldehyde [periplasm] <=> Formaldehyde [cytosol]
   Genes: none (spontaneous)

75. Iron (III) transport via ABC system (GTP) (periplasm) (FE3Gabcpp)
   Iron (Fe3+) [periplasm] + GTP [cytosol] + H2O [cytosol] => Iron (Fe3+) [cytosol] + GDP [cytosol] + H+ [cytosol] + Phosphate [cytosol]
   Genes: CPMLCC_03491

76. Enterochelin transport2 via ABC system periplasm (FEENTER2tpp)
   ATP [cytosol] + Enterochelin [cytosol] + H2O [cytosol] => ADP [cytosol] + Enterochelin [periplasm] + H+ [cytosol] + Phosphate [cytosol]
   Genes: CPMLCC_01731

77. Enterochelin transport (secretion) (FEENTERtpp)
   Enterochelin [cytosol] + H+ [periplasm] => Enterochelin [periplasm] + H+ [cytosol]
   Genes: CPMLCC_03995

78. Ferulate transport via diffusion   periplasm (FERtpp)
   Ferulate [periplasm] <=> Ferulate [cytosol]

79. Fructose transport via PEP:Pyr PTS (f6p generating) (periplasm) (FRUpts2pp)
   D-Fructose [periplasm] + Phosphoenolpyruvate [cytosol] => D-Fructose 6-phosphate [cytosol] + Pyruvate [cytosol]
   Genes: CPMLCC_03742 or (CPMLCC_02459 and CPMLCC_03742)

80. D-fructose transport via PEP:Pyr PTS (periplasm) (FRUptspp)
   D-Fructose [periplasm] + Phosphoenolpyruvate [cytosol] => D-Fructose 1-phosphate [cytosol] + Pyruvate [cytosol]
   Genes: CPMLCC_02934 or CPMLCC_03742 or (CPMLCC_02459 and CPMLCC_03742)

81. L-fucose transport via proton symport (periplasm) (FUCtpp)
   L-Fucose [periplasm] + H+ [periplasm] => L-Fucose [cytosol] + H+ [cytosol]
   Genes: CPMLCC_00970

82. Fumarate transport via proton symport (2 H) (periplasm) (FUMt2_2pp)
   Fumarate [periplasm] + 2 H+ [periplasm] => Fumarate [cytosol] + 2 H+ [cytosol]
   Genes: CPMLCC_04041

83. Succinate:fumarate antiporter (periplasm) (SUCFUMtpp)
   Fumarate [periplasm] + Succinate [cytosol] <=> Fumarate [cytosol] + Succinate [periplasm]

84. Succinate transport via diffusion in (periplasm) (SUCCt1pp)
   Succinate [periplasm] <=> Succinate [cytosol]

85. Succinate:malate antiporter (periplasm) (SUCMALtpp)
   L-Malate [periplasm] + Succinate [cytosol] <=> L-Malate [cytosol] + Succinate [periplasm]

86. Succinate transport via proton symport (2 H) (periplasm) (SUCCt2_2pp)
   2 H+ [periplasm] + Succinate [periplasm] => 2 H+ [cytosol] + Succinate [cytosol]
   Genes: CPMLCC_04041

87. Sn-glycerol-3-phosphocholine transport via ABC system (periplasm) (G3PCabcpp)
   ATP [cytosol] + Sn-Glycero-3-phosphocholine [periplasm] + H2O [cytosol] => ADP [cytosol] + Sn-Glycero-3-phosphocholine [cytosol] + H+ [cytosol] + Phosphate [cytosol]

88. D-galactarte transport via proton symport, reversible (periplasm) (GALCTt2rpp)
   D-Galactarate [periplasm] + H+ [periplasm] => D-Galactarate [cytosol] + H+ [cytosol]
   Genes: CPMLCC_01723

89. D-galacturonate transport via proton symport, reversible (periplasm) (GALURt2rpp)
   D-Galacturonate [periplasm] + H+ [periplasm] => D-Galacturonate [cytosol] + H+ [cytosol]
   Genes: CPMLCC_02318 or CPMLCC_04667 or CPMLCC_04901

90. D-galactose transport via ABC system (periplasm) (GALabcpp), EC 3.6.3.17
   ATP [cytosol] + D-Galactose [periplasm] + H2O [cytosol] => ADP [cytosol] + D-Galactose [cytosol] + H+ [cytosol] + Phosphate [cytosol]
   Genes: CPMLCC_04028

91. D-gluconate transport via proton symport, reversible (periplasm) (GLCNt2rpp)
   D-Gluconate [periplasm] + H+ [periplasm] => D-Gluconate [cytosol] + H+ [cytosol]
   Genes: CPMLCC_02282

92. D-glucarate transport via proton symport, reversible (periplasm) (GLCRt2rpp)
   D-Glucarate [periplasm] + H+ [periplasm] => D-Glucarate [cytosol] + H+ [cytosol]
   Genes: CPMLCC_01723

93. D-glucuronate transport via proton symport, reversible (periplasm) (GLCURt2rpp)
   D-Glucuronate [periplasm] + H+ [periplasm] => D-Glucuronate [cytosol] + H+ [cytosol]
   Genes: CPMLCC_02318 or CPMLCC_04667 or CPMLCC_04901

94. D-glucose transport via ABC system (periplasm) (GLCabcpp), EC 3.6.3.17
   ATP [cytosol] + D-Glucose [periplasm] + H2O [cytosol] => ADP [cytosol] + D-Glucose [cytosol] + H+ [cytosol] + Phosphate [cytosol]
   Genes: CPMLCC_04028

95. D-glucose transport via PEP:Pyr PTS (periplasm) (GLCptspp)
   D-Glucose [periplasm] + Phosphoenolpyruvate [cytosol] => D-Glucose 6-phosphate [cytosol] + Pyruvate [cytosol]
   Genes: CPMLCC_03742 or (CPMLCC_02459 and CPMLCC_03742)

96. D-glucose transport in via proton symport (periplasm) (GLCt2pp)
   D-Glucose [periplasm] + H+ [periplasm] => D-Glucose [cytosol] + H+ [cytosol]
   Genes: CPMLCC_04365

97. L-glutamine transport via ABC system (periplasm) (GLNabcpp), EC 3.6.3.21
   ATP [cytosol] + L-Glutamine [periplasm] + H2O [cytosol] => ADP [cytosol] + L-Glutamine [cytosol] + H+ [cytosol] + Phosphate [cytosol]
   Genes: CPMLCC_01135

98. Glutarate reversible transport via symport  periplasm (GLUTARt2rpp)
   Glutarate [periplasm] + H+ [periplasm] => Glutarate [cytosol] + H+ [cytosol]
   Genes: CPMLCC_00478

99. L-glutamate transport via ABC system (periplasm) (GLUabcpp), EC 3.6.3.21
   ATP [cytosol] + L-Glutamate [periplasm] + H2O [cytosol] => ADP [cytosol] + L-Glutamate [cytosol] + H+ [cytosol] + Phosphate [cytosol]
   Genes: CPMLCC_01004

100. D-glycerate transport via proton symport, reversible (periplasm) (GLYCAt2rpp)
   (R)-Glycerate [periplasm] + H+ [periplasm] => (R)-Glycerate [cytosol] + H+ [cytosol]
   Genes: CPMLCC_01723

101. Glycerol transport via channel (periplasm) (GLYCtpp)
   Glycerol [cytosol] <=> Glycerol [periplasm]
   Genes: none (spontaneous)

102. Glycine transport via facillitated diffusion (GLYtpp)
   Glycine [cytosol] <=> Glycine [periplasm]

103. Guanine transport in via proton symport (periplasm) (GUAt2pp)
   Guanine [periplasm] + H+ [periplasm] => Guanine [cytosol] + H+ [cytosol]
   Genes: CPMLCC_00487 or CPMLCC_03206

104. H2O transport via diffusion (periplasm) (H2Otpp)
   H2O [periplasm] <=> H2O [cytosol]
   Genes: CPMLCC_00233 (can also be spontaneous)

105. Hydrogen transport diffusion (periplasm) (H2tpp)
   Hydrogen [periplasm] <=> Hydrogen [cytosol]
   Genes: none (spontaneous)

106. S 3 Hydroxyacetylthio acid transport diffusion C40   periplasm (HAT40tpp)
   3 Hydroxy 4 acetylthiobutanoic acid [periplasm] <=> 3 Hydroxy 4 acetylthiobutanoic acid [cytosol]

107. 3-hydroxycinnamic acid transport via proton symport, reversible (periplasm) (HCINNMt2rpp)
   3-hydroxycinnamic acid [periplasm] + H+ [periplasm] => 3-hydroxycinnamic acid [cytosol] + H+ [cytosol]
   Genes: CPMLCC_01192

108. Mercury  Hg2  transport via diffusion  periplasm to cytoplasm (HG2tppi)
   Mercury charged 2 [periplasm] => Mercury charged 2 [cytosol]

109. L-histidine transport via ABC system (periplasm) (HISabcpp), EC 3.6.3.21
   ATP [cytosol] + H2O [cytosol] + L-Histidine [periplasm] => ADP [cytosol] + H+ [cytosol] + L-Histidine [cytosol] + Phosphate [cytosol]
   Genes: CPMLCC_01004

110. H+/K+ gastric/non-gastric P-ATPase and ABC ATPase (periplasm) (HKtpp), EC 3.6.3.10, 3.6.3.12
   ATP [cytosol] + H2O [cytosol] + Potassium [periplasm] => ADP [cytosol] + H+ [periplasm] + Potassium [cytosol] + Phosphate [cytosol]
   Genes: CPMLCC_00602 and CPMLCC_00604

111. L-homoserineserine efflux via proton symport (HOMt2pp)
   H+ [periplasm] + L-Homoserine [cytosol] => H+ [cytosol] + L-Homoserine [periplasm]
   Genes: CPMLCC_03291 or CPMLCC_03687

112. 3-(3-hydroxyphenyl)propionate transport via proton symport, reversible (periplasm) (HPPPNt2rpp)
   3-(3-hydroxy-phenyl)propionate [periplasm] + H+ [periplasm] => 3-(3-hydroxy-phenyl)propionate [cytosol] + H+ [cytosol]
   Genes: CPMLCC_01192

113. Hypoxanthine transport in via proton symport (periplasm) (HXANt2pp)
   H+ [periplasm] + Hypoxanthine [periplasm] => H+ [cytosol] + Hypoxanthine [cytosol]
   Genes: CPMLCC_00487 or CPMLCC_03206

114. L-idonate transport via proton symport, reversible (periplasm) (IDONt2rpp), EC 3.6.3
   H+ [periplasm] + L-Idonate [periplasm] => H+ [cytosol] + L-Idonate [cytosol]
   Genes: CPMLCC_02282

115. L-isoleucine transport via ABC system (periplasm) (ILEabcpp)
   ATP [cytosol] + H2O [cytosol] + L-Isoleucine [periplasm] => ADP [cytosol] + H+ [cytosol] + L-Isoleucine [cytosol] + Phosphate [cytosol]
   Genes: CPMLCC_01004

116. Indole transport via proton symport, irreversible (periplasm) (INDOLEt2pp)
   H+ [periplasm] + Indole [periplasm] => H+ [cytosol] + Indole [cytosol]
   Genes: CPMLCC_04361 or (CPMLCC_00653 and CPMLCC_04361) or (CPMLCC_04360 and CPMLCC_04361) or (CPMLCC_00653 and CPMLCC_04360 and CPMLCC_04361)

117. Isethionate transport via ABC system (periplasm) (ISETACabcpp)
   ATP [cytosol] + H2O [cytosol] + Isethionic acid [periplasm] => ADP [cytosol] + H+ [cytosol] + Isethionic acid [cytosol] + Phosphate [cytosol]
   Genes: CPMLCC_00583 or CPMLCC_00584 or CPMLCC_01135 or CPMLCC_01136 or CPMLCC_02192 or (CPMLCC_00583 and CPMLCC_00584) or (CPMLCC_01135 and CPMLCC_01136) or (CPMLCC_01136 and CPMLCC_02192) or (CPMLCC_00579 and CPMLCC_00583 and CPMLCC_00584) or (CPMLCC_00583 and CPMLCC_00584 and CPMLCC_03773)

118. KDO(2)-lipid IV A transport via ABC system (periplasm) (K2L4Aabcpp)
   ATP [cytosol] + H2O [cytosol] + KDO(2)-lipid IV(A) [cytosol] => ADP [cytosol] + H+ [cytosol] + KDO(2)-lipid IV(A) [periplasm] + Phosphate [cytosol]
   Genes: CPMLCC_02724

119. L-alanyl-L-glutamate transport in via proton symport (periplasm) (LALALGLUtpp)
   L-alanine-L-glutamate [periplasm] + H+ [periplasm] => L-alanine-L-glutamate [cytosol] + H+ [cytosol]
   Genes: CPMLCC_00921 or CPMLCC_03860

120. L-cysteate transport via ABC system (periplasm) (LCYSTabcpp)
   L-Cysteate [periplasm] + ATP [cytosol] + H2O [cytosol] => L-Cysteate [cytosol] + ADP [cytosol] + H+ [cytosol] + Phosphate [cytosol]
   Genes: CPMLCC_02192

121. L-leucine transport via ABC system (periplasm) (LEUabcpp)
   ATP [cytosol] + H2O [cytosol] + L-Leucine [periplasm] => ADP [cytosol] + H+ [cytosol] + L-Leucine [cytosol] + Phosphate [cytosol]
   Genes: CPMLCC_01004

122. L-Lyxose transport via proton symport (periplasm) (LYXt2pp)
   H+ [periplasm] + L-Lyxose [periplasm] => H+ [cytosol] + L-Lyxose [cytosol]
   Genes: CPMLCC_03306

123. D-Malate transport via proton symport (2 H) (periplasm) (MALDt2_2pp)
   2 H+ [periplasm] + D-Malate [periplasm] => 2 H+ [cytosol] + D-Malate [cytosol]
   Genes: CPMLCC_04041

124. Maltohexaose transport via ABC system (periplasm) (MALTHXabcpp)
   ATP [cytosol] + H2O [cytosol] + Maltohexaose [periplasm] => ADP [cytosol] + H+ [cytosol] + Maltohexaose [cytosol] + Phosphate [cytosol]

125. Maltose transport via PEP:Pyr PTS (periplasm) (MALTptspp)
   Maltose [periplasm] + Phosphoenolpyruvate [cytosol] => Maltose 6'-phosphate [cytosol] + Pyruvate [cytosol]
   Genes: CPMLCC_03742 or (CPMLCC_02459 and CPMLCC_03742)

126. Malate transport via proton symport (2 H) (periplasm) (MALt2_2pp)
   2 H+ [periplasm] + L-Malate [periplasm] => 2 H+ [cytosol] + L-Malate [cytosol]
   Genes: CPMLCC_04041

127. D-mannose transport via PEP:Pyr PTS (periplasm) (MANptspp)
   D-Mannose [periplasm] + Phosphoenolpyruvate [cytosol] => D-Mannose 6-phosphate [cytosol] + Pyruvate [cytosol]
   Genes: CPMLCC_03742 or (CPMLCC_02459 and CPMLCC_03742)

128. Methanol reversible transport via diffusion (periplasm) (MEOHtrpp)
   Methanol [periplasm] <=> Methanol [cytosol]
   Genes: none (spontaneous)

129. D-methionine transport via ABC system (periplasm) (METDabcpp)
   ATP [cytosol] + H2O [cytosol] + D-Methionine [periplasm] => ADP [cytosol] + H+ [cytosol] + D-Methionine [cytosol] + Phosphate [cytosol]
   Genes: CPMLCC_01921 or (CPMLCC_04765 and CPMLCC_04766 and CPMLCC_04769)

130. 1-O-methyl-Beta-D-glucuronate transport via proton symport (periplasm) (METGLCURt2pp)
   H+ [periplasm] + 1-O-methyl-Beta-D-glucuronate [periplasm] => H+ [cytosol] + 1-O-methyl-Beta-D-glucuronate [cytosol]
   Genes: CPMLCC_01697

131. L-methionine transport via ABC system (periplasm) (METabcpp)
   ATP [cytosol] + H2O [cytosol] + L-Methionine [periplasm] => ADP [cytosol] + H+ [cytosol] + L-Methionine [cytosol] + Phosphate [cytosol]
   Genes: CPMLCC_01004 or CPMLCC_01921 or (CPMLCC_04765 and CPMLCC_04766 and CPMLCC_04769)

132. Methanesulfonate transport via ABC system (periplasm) (MSO3abcpp)
   ATP [cytosol] + H2O [cytosol] + Methanesulfonate [periplasm] => ADP [cytosol] + H+ [cytosol] + Methanesulfonate [cytosol] + Phosphate [cytosol]
   Genes: CPMLCC_00583 or CPMLCC_00584 or CPMLCC_01136 or CPMLCC_02192 or (CPMLCC_00583 and CPMLCC_00584) or (CPMLCC_00579 and CPMLCC_00583 and CPMLCC_00584) or (CPMLCC_00583 and CPMLCC_00584 and CPMLCC_03773)

133. Passive diffusion (M_XYLtpp)
   M-Xylene [periplasm] <=> M-Xylene [cytosol]

134. Nicotinic acid transport via proton symport  periplasm (NACt1pp)
   H+ [periplasm] + Nicotinate [periplasm] => H+ [cytosol] + Nicotinate [cytosol]
   Genes: CPMLCC_02314

135. Nickel transport out via antiport (periplasm) (NI2t4pp)
   H+ [periplasm] + Potassium [periplasm] + Nickel [cytosol] => H+ [cytosol] + Potassium [cytosol] + Nickel [periplasm]
   Genes: CPMLCC_01619 or CPMLCC_03058 or (CPMLCC_00809 and CPMLCC_01619)

136. Nitrate transport via ABC system (periplasm) (NO3abcpp), EC 3.6.3.26
   ATP [cytosol] + H2O [cytosol] + Nitrate [periplasm] => ADP [cytosol] + H+ [cytosol] + Nitrate [cytosol] + Phosphate [cytosol]
   Genes: CPMLCC_01135 or (CPMLCC_00989 and CPMLCC_00991) or (CPMLCC_00991 and CPMLCC_01137) or (CPMLCC_00989 and CPMLCC_00990 and CPMLCC_00991) or (CPMLCC_00989 and CPMLCC_00991 and CPMLCC_01135) or (CPMLCC_00990 and CPMLCC_00991 and CPMLCC_01137) or (CPMLCC_00991 and CPMLCC_01135 and CPMLCC_01137) or (CPMLCC_00989 and CPMLCC_00990 and CPMLCC_00991 and CPMLCC_01135) or (CPMLCC_00990 and CPMLCC_00991 and CPMLCC_01135 and CPMLCC_01137)